Amino acids and related molecules in an organism or community that the file does not name
Subsystem of B_longum_subsp_longum (behzadk/ParaGEM), a genome-scale metabolic model of an organism or community that the file does not name. It holds 4 reactions and 2 genes.
The model file names no subsystems; reactions are grouped by the subsystem or pathway that their identifiers have in BiGG, VMH, KEGG or MetaCyc, so a group may be only a fragment of its pathway.

1. Imidazolonepropionase, EC 3.5.2, 3.5.2.7
   H2O + 4-Imidazolone-5-propanoate → N-Formimidoyl-L-glutamate  (cytosol)

2. Tryptophanase  L cysteine, EC 4.4.1.1, 4.4.1.28, 4.4.1.8
   L-Cysteine + H2O → H+ + Hydrogen sulfide + Ammonium + Pyruvate  (cytosol)
   Genes: DSM20219_00248

3. L methionine R oxide reductase  trdrd
   Reduced thioredoxin + L methionine R oxide → H2O + L-Methionine + Oxidized thioredoxin  (cytosol)
   Genes: DSM20219_00580

4. L methionine R oxide  H2O2
   Hydrogen peroxide + L-Methionine → H2O + L methionine R oxide  (cytosol)
   Genes: DSM20219_00580